One carbon pool by folate in Gardnerella pickettii JCP8017A
Subsystem of 1261062.4 (emmamglass/bacterialvaginosis_interactions), a genome-scale metabolic model of Gardnerella pickettii JCP8017A. It holds 14 reactions and 9 genes.
The model file names no subsystems; reactions are grouped by the subsystem or pathway that their identifiers have in BiGG, VMH, KEGG or MetaCyc, so a group may be only a fragment of its pathway.
The model names genes by KEGG entries, such as lpil:LIP_0154. These are probably homologs, not this organism's own genes.

reaction | equation | compartment | EC | gene rule | PMID
rxn32228_c: 5-Formyltetrahydrofolate Cyclo-Ligase | 5-Formyltetrahydrofolate + ATP -> ADP + Phosphate + 5-10-Methenyltetrahydrofolate | cytosol | 6.3.3.2 | lpil:LIP_0154 | -
rxn35343_c: N2-Formyl-N1-(5-phospho-D-ribosyl)glycinamide formyltransferase | N-Formyl-GAR + 2 H+ + Tetrahydrofolate <-> 5-10-Methenyltetrahydrofolate + GAR + H2O | cytosol | 2.1.2.2 | gvg:HMPREF0421_20872 | -
rxn35246_c: Methenyltetrahydrofolate Cyclohydrolase | H+ + 10-Formyltetrahydrofolate <-> H2O + 5-10-Methenyltetrahydrofolate | cytosol | 3.5.4.9 | gvg:HMPREF0421_20985 | -
rxn32777_c: Methylenetetrahydrofolate Dehydrogenase (Nadp+) | NADPH + 5-10-Methenyltetrahydrofolate <-> NADP + 5-10-Methylenetetrahydrofolate | cytosol | 1.5.1.5 | gvg:HMPREF0421_20985 | -
rxn35346_c: 5-Methyltetrahydrofolate:Nad+ Oxidoreductase | NADH + H+ + 5-10-Methylenetetrahydrofolate <-> NAD + 5-Methyltetrahydrofolate | cytosol | 1.5.1.20 | gvh:HMPREF9231_0818 | -
rxn31870_c: 5,10-methylenetetrahydrofolate reductase (FADH)-(NADP) | NADPH + H+ + 5-10-Methylenetetrahydrofolate <-> NADP + 5-Methyltetrahydrofolate | cytosol | 1.5.1.20 | gvh:HMPREF9231_0818 | -
rxn30128_c: 10-Formyltetrahydrofolate:L-methionyl-tRNA N-formyltransferase | 10-Formyltetrahydrofolate + L-Methionyl-tRNA <-> Tetrahydrofolate + N-Formylmethionyl-tRNA + H+ | cytosol | 2.1.2.9 | tmr:Tmar_0918 or gvg:HMPREF0421_20794 or exm:U719_10860 | -
rxn12649_c: 5,6,7,8-Tetrahydrofolate:Nadp+ Oxidoreductase | Folate + 2 NADPH + 2 H+ <-> 2 NADP + Tetrahydrofolate | cytosol | 1.5.1.3 | gvg:HMPREF0421_20548 | -
rxn30104_c: 5,6,7,8-tetrahydrofolate:NADP+ oxidoreductase | NADP + Tetrahydrofolate <-> NADPH + H+ + Dihydrofolate | cytosol | 1.5.1.3 | gvg:HMPREF0421_20548 | -
rxn01601_c: Dihydrofolate:NAD+ oxidoreductase | Dihydrofolate + NAD <-> NADH + H+ + Folate | cytosol | 1.5.1.3 | gvg:HMPREF0421_20548 | -
rxn14120_c: 5,6,7,8-Tetrahydrofolate:NAD+ oxidoreductase | 2 NAD + Tetrahydrofolate <-> 2 NADH + 2 H+ + Folate | cytosol | 1.5.1.3 | gvg:HMPREF0421_20548 | -
rxn01602_c: Dihydrofolate:NADP+ oxidoreductase | NADP + Dihydrofolate <-> NADPH + H+ + Folate | cytosol | 1.5.1.3 | gvg:HMPREF0421_20548 | -
rxn32434_c: 5,6,7,8-Tetrahydrofolate:NAD+ oxidoreductase | NADH + H+ + Dihydrofolate <-> NAD + Tetrahydrofolate | cytosol | 1.5.1.3 | gvg:HMPREF0421_20548 | -
rxn31923_c: Formate--Tetrahydrofolate Ligase | Formate + ATP + Tetrahydrofolate <-> ADP + Phosphate + 10-Formyltetrahydrofolate | cytosol | 6.3.4.3 | gvg:HMPREF0421_20275 | -